Barnesiella_intestinihominis_YIT_11860_SEED_model (LuisSoares/MMinte): Glycerophospholipid metabolism
Organism: Barnesiella intestinihominis YIT 11860
9 reactions and 14 genes.
The model file names no subsystems; reactions are grouped by the subsystem or pathway that their identifiers have in BiGG, VMH, KEGG or MetaCyc, so a group may be only a fragment of its pathway.

- H2O + Glycerophosphocholine => H+ + Glycerol-3-phosphate + Choline in the cytosol_0. sn-Glycero-3-phosphocholine glycerophosphohydrolase (EC 3.1.4.2, 3.1.4.46), encoded by fig|742726.3.peg.469 or fig|742726.3.peg.2196 or fig|742726.3.peg.1103.
- NADP + Glycerol-3-phosphate <=> NADPH + H+ + Glycerone-phosphate in the cytosol_0. sn-Glycerol-3-phosphate:NADP+ 2-oxidoreductase (EC 1.1.1.94), encoded by fig|742726.3.peg.692 or fig|742726.3.peg.692.
- NAD + Glycerol-3-phosphate <=> NADH + H+ + Glycerone-phosphate in the cytosol_0. sn-Glycerol-3-phosphate:NAD+ 2-oxidoreductase (EC 1.1.1.8, 1.1.1.94), encoded by fig|742726.3.peg.692 or fig|742726.3.peg.692.
- Glycerone-phosphate + Acyl-CoA <=> CoA + Acylglycerone phosphate in the cytosol_0. Acyl-CoA:glycerone-phosphate O-acyltransferase (EC 2.3.1.42), encoded by RefSeq.742726.3.ADLE01000001.CDS.665409.666326.fwd or fig|742726.3.peg.593.
- FAD + H+ + Glycerol-3-phosphate <=> Glycerone-phosphate + FADH2 in the cytosol_0. sn-Glycerol-3-phosphate:(acceptor) 2-oxidoreductase (EC 1.1.5.3, 1.1.99.5), encoded by fig|742726.3.peg.979.
- H2O + Glycerophosphoethanolamine <=> H+ + Glycerol-3-phosphate + Aminoethanol in the cytosol_0. sn-Glycero-3-phosphoethanolamine glycerophosphohydrolase (EC 3.1.4.2, 3.1.4.46), encoded by fig|742726.3.peg.469 or fig|742726.3.peg.2196 or fig|742726.3.peg.1103.
- Aminoethanol <=> NH3 + Acetaldehyde in the cytosol_0. ethanolamine ammonia lyase acetaldehyde forming (EC 4.3.1.7), encoded by fig|742726.3.peg.2458 or RefSeq.742726.3.ADLE01000015.CDS.349360.350703.rev.
- Sterol + Lecithin <=> 2-Lysolecithin + Steryl ester in the cytosol_0. Phosphatidylcholine:sterol O-acyltransferase (EC 2.3.1.43), encoded by RefSeq.742726.3.ADLE01000009.CDS.103926.105092.rev or fig|742726.3.peg.1242 or RefSeq.742726.3.ADLE01000008.CDS.247538.248716.fwd or fig|742726.3.peg.1613.
- CTP + Phosphoethanolamine <=> PPi + CDPethanolamine in the cytosol_0. CTP:ethanolamine-phosphate cytidylyltransferase (EC 2.7.7.14), encoded by fig|742726.3.peg.1796.

Genes: fig|742726.3.peg.2458, RefSeq.742726.3.ADLE01000015.CDS.349360.350703.rev, fig|742726.3.peg.692, fig|742726.3.peg.469, fig|742726.3.peg.2196, fig|742726.3.peg.1103, RefSeq.742726.3.ADLE01000009.CDS.103926.105092.rev, fig|742726.3.peg.1242, RefSeq.742726.3.ADLE01000008.CDS.247538.248716.fwd, fig|742726.3.peg.1613, fig|742726.3.peg.1796, RefSeq.742726.3.ADLE01000001.CDS.665409.666326.fwd, fig|742726.3.peg.593, fig|742726.3.peg.979